Path2Models BMID000000141127: Glycerolipid metabolism
Organism: Taylorella asinigenitalis (strain MCE3)
4 reactions and 10 genes.
The model assigns no subsystems; reactions are grouped by the KEGG pathway of their KEGG reaction, so a group may be only a fragment of its pathway. Arrows are two-way because the pipeline did not curate directions.

1. acyl-CoA:1-acyl-sn-glycerol-3-phosphate 2-O-acyltransferase, EC 2.3.1.51
   a 1,2-diacylglycerol-3-phosphate + CoA <=> 1-acyl-sn-glycerol 3-phosphate + acyl-CoA  (intracellular)
   Genes: TASI_1296 or TASI_1390 or MetaCyc_GH5G_1291_MONOMER or MetaCyc_GH5G_1385_MONOMER

2. acyl-CoA:sn-glycerol-3-phosphate 1-O-acyltransferase, EC 2.3.1.15
   CoA + 1-acyl-sn-glycerol 3-phosphate <=> acyl-CoA + sn-glycerol 3-phosphate(2-)  (intracellular)
   Genes: TASI_0535 or TASI_0735 or MetaCyc_GH5G_734_MONOMER

3. ATP:1,2-diacylglycerol 3-phosphotransferase, EC 2.7.1.107
   H(+) + a 1,2-diacylglycerol-3-phosphate + ADP <=> ATP + 1,2-diacyl-sn-glycerol  (intracellular)
   Genes: TASI_0355 or MetaCyc_GH5G_354_MONOMER

4. 1,2-diacyl-sn-glycerol 3-phosphate phosphohydrolase, EC 3.1.3.4, 3.1.3.81
   1,2-diacyl-sn-glycerol + phosphate <=> a 1,2-diacylglycerol-3-phosphate + H2O  (intracellular)
   Genes: TASI_0355 or MetaCyc_GH5G_662_MONOMER